One subsystem of Lactobacillus acidophilus CIRM-BIA 442 (Tjmoutinho/Lactobacillus), a genome-scale metabolic model of Lactobacillus acidophilus: 4 reactions and 1 gene.
The model file names no subsystems; reactions are grouped by the subsystem or pathway that their identifiers have in BiGG, VMH, KEGG or MetaCyc, so a group may be only a fragment of its pathway.

- H2O + Taurochenodeoxycholate <=> Taurine + Chenodiol in the cytosol. chenodeoxycholoyltaurine amidohydrolase (EC 3.5.1.24, 3.5.1.74), encoded by 1226677_._3_._peg_._521.
- H2O + Taurocholate <=> Taurine + Cholate in the cytosol. Taurocholate amidohydrolase (EC 3.5.1.24), encoded by 1226677_._3_._peg_._521.
- H2O + Glycocholate <=> Glycine + Cholate in the cytosol. Glycocholate amidohydrolase (EC 3.5.1.24), encoded by 1226677_._3_._peg_._521.
- H2O + Glycochenodeoxycholate <=> Glycine + Chenodiol in the cytosol. Glycochenodeoxycholate amidohydrolase (EC 3.5.1.24), encoded by 1226677_._3_._peg_._521.

Subsystem: Primary bile acid biosynthesis